De Novo Triacylglycerol Biosynthesis TG(18:3(6Z,9Z,12Z)/22:5(7Z,10Z,13Z,16Z,19Z)/18:3(6Z,9Z,12Z)) (SMP0024699, PW025574)

Organism: Homo sapiens
Category: Metabolite Pathway / Metabolic

Description:
A triglyceride (TG, triacylglycerol, TAG, or triacylglyceride) is an ester derived from glycerol and three fatty acids. Triglycerides are the main constituents of body fat in humans and other animals, as well as vegetable fat. They are also present in the blood to enable the bidirectional transference of adipose fat and blood glucose from the liver, and are a major component of human skin oils. (Wikipedia) De novo biosynthesis of triglycerides is also known as the phosphatidic acid pathway, and it is mainly associated with the liver and adipose tissue. All membrane-localized enzymes are coloured dark green in the image. First, dihydroxyacetone phosphate (or glycerone phosphate) from glycolysis is used by the cytosolic enzyme glycerol-3-phosphate dehydrogenase [NAD(+)] to synthesize sn-glycerol 3-phosphate. Second, the mitochondrial outer membrane enzyme glycerol-3-phosphate acyltransferase esterifies an acyl-group to the sn-1 position of sn-glycerol 3-phosphate to form 1-acyl-sn-glycerol 3-phosphate (lysophosphatidic acid or LPA). The next three steps are localized to the endoplasmic reticulum membrane. The enzyme 1-acyl-sn-glycerol-3-phosphate acyltransferase converts LPA into phosphatidic acid (1,2-diacyl-sn-glycerol 3-phosphate) by esterifying an acyl-group to the sn-2 position of the glycerol backbone. Next, magnesium-dependent phosphatidate phosphatase catalyzes the conversion of phosphatidic acid into diacylglycerol. Last, the enzyme diacylglycerol O-acyltransferase synthesizes triacylglycerol from diacylglycerol and a fatty acyl-CoA.

Reactions and transport:
1. NADH + Dihydroxyacetone phosphate + Hydrogen Ion => NAD + Glycerol 3-phosphate; catalysed by Glycerol-3-phosphate dehydrogenase [NAD(+)], cytoplasmic (GPD1)
2. gamma-Linolenoyl-CoA + Glycerol 3-phosphate => Coenzyme A + LPA(18:3(6Z,9Z,12Z)/0:0); catalysed by Glycerol-3-phosphate acyltransferase 1, mitochondrial (GPAM)
3. Clupanodonoyl-CoA + LPA(18:3(6Z,9Z,12Z)/0:0) => Coenzyme A + PA(18:3(6Z,9Z,12Z)/22:5(7Z,10Z,13Z,16Z,19Z)); catalysed by 1-acyl-sn-glycerol-3-phosphate acyltransferase alpha (AGPAT1)
4. Water + PA(18:3(6Z,9Z,12Z)/22:5(7Z,10Z,13Z,16Z,19Z)) => DG(18:3(6Z,9Z,12Z)/22:5(7Z,10Z,13Z,16Z,19Z)/0:0) + Phosphate; catalysed by Phosphatidate phosphatase LPIN1 (LPIN1)
5. DG(18:3(6Z,9Z,12Z)/22:5(7Z,10Z,13Z,16Z,19Z)/0:0) + gamma-Linolenoyl-CoA => Coenzyme A + TG(18:3(6Z,9Z,12Z)/22:5(7Z,10Z,13Z,16Z,19Z)/18:3(6Z,9Z,12Z)); catalysed by Diacylglycerol O-acyltransferase 1 (DGAT1)

Linked pathways:
Glycolysis via Dihydroxyacetone phosphate

Proteins:
Glycerol-3-phosphate acyltransferase 1, mitochondrial (GPAM, Q9HCL2); Glycerol-3-phosphate dehydrogenase [NAD(+)], cytoplasmic (GPD1, P21695); 1-acyl-sn-glycerol-3-phosphate acyltransferase alpha (AGPAT1, Q99943); Diacylglycerol O-acyltransferase 1 (DGAT1, O75907); Phosphatidate phosphatase LPIN1 (LPIN1, Q14693)

Metabolites:
Clupanodonoyl-CoA; Coenzyme A; DG(18:3(6Z,9Z,12Z)/22:5(7Z,10Z,13Z,16Z,19Z)/0:0); Dihydroxyacetone phosphate; Glycerol 3-phosphate; Hydrogen Ion; LPA(18:3(6Z,9Z,12Z)/0:0); NAD; NADH; PA(18:3(6Z,9Z,12Z)/22:5(7Z,10Z,13Z,16Z,19Z)); Phosphate; TG(18:3(6Z,9Z,12Z)/22:5(7Z,10Z,13Z,16Z,19Z)/18:3(6Z,9Z,12Z)); Water; gamma-Linolenoyl-CoA

References:
PMID 18238778, PMID 21873652, PMID 16214399, PMID 8944226, PMID 24549054, PMID 7772607, PMID 14702039, PMID 17974005